One subsystem of Model Exported from COBRA Toolbox (FLAGlab/MetaPeNTACore), a genome-scale metabolic model of an organism or community that the file does not name: 4 reactions and 6 genes.
The model file names no subsystems; reactions are grouped by the subsystem or pathway that their identifiers have in BiGG, VMH, KEGG or MetaCyc, so a group may be only a fragment of its pathway.

1. zeaxanthin,NADH:oxygen oxidoreductase
   2 H+ + oxygen + antheraxanthin + 2 a reduced ferredoxin [iron-sulfur] cluster -> H2O + violaxanthin + 2 an oxidized ferredoxin [iron-sulfur] cluster  (cytosol)
   Genes: G_PHVUL.003G243800 or G_PHVUL.011G214600 or G_PHVUL.L004437 or G_PHVUL.002G018700
   Rhea 14938; KEGG R07200

2. violaxanthin:ascorbate oxidoreductase
   H+ + violaxanthin + L-ascorbate -> H2O + L-dehydro-ascorbate + antheraxanthin  (cytosol)
   Genes: G_PHVUL.006G108200 or G_PHVUL.002G265800
   Rhea 15354; KEGG R07178

3. antheraxanthin:ascorbate oxidoreductase
   H+ + antheraxanthin + L-ascorbate -> H2O + L-dehydro-ascorbate + zeaxanthin  (cytosol)
   Genes: G_PHVUL.006G108200 or G_PHVUL.002G265800
   Rhea 21801; KEGG R07179

4. zeaxanthin,NADH:oxygen oxidoreductase
   2 H+ + oxygen + 2 a reduced ferredoxin [iron-sulfur] cluster + zeaxanthin -> H2O + antheraxanthin + 2 an oxidized ferredoxin [iron-sulfur] cluster  (cytosol)
   Genes: G_PHVUL.003G243800 or G_PHVUL.011G214600 or G_PHVUL.L004437 or G_PHVUL.002G018700
   KEGG R07199

Subsystem: superpathway of carotenoid biosynthesis in plants